Nicotinate and nicotinamide metabolism in Faecalibacterium prausnitzii
Subsystem of 853.268 (emmamglass/ProbioticsAndWomensHealth), a genome-scale metabolic model of Faecalibacterium prausnitzii. It holds 17 reactions and 20 genes.
The model file names no subsystems; reactions are grouped by the subsystem or pathway that their identifiers have in BiGG, VMH, KEGG or MetaCyc, so a group may be only a fragment of its pathway.
Identifiers like fpr:FP2_10070 are KEGG genes, often of other species, which seem to stand in for this genome's matching genes.

- H2O + NAD -> AMP + 2 H+ + Nicotinamide ribonucleotide in the cytosol. NAD diphosphatase (EC 3.6.1.22, 3.6.1.9), encoded by fpr:FP2_10070.
- Nicotinamide ribonucleotide + ATP <-> NAD + PPi in the cytosol. Atp:Nicotinamide-Nucleotide Adenylyltransferase, Nucleus (EC 2.7.7.1, 2.7.7.18), encoded by mlac:CP520_01565 or bbat:Bdt_3714 or smf:Smon_0517 or fpra:CG447_05165.
- ATP + N-Ribosylnicotinamide <-> ADP + H+ + Nicotinamide ribonucleotide in the cytosol. ATP:N-ribosylnicotinamide 5'-phosphotransferase (EC 2.7.1.22), encoded by smf:Smon_0517.
- H2O + Nicotinamide ribonucleotide <-> Phosphate + N-Ribosylnicotinamide in the cytosol. Nicotinamide ribonucleotide phosphohydrolase (EC 3.1.3.5), encoded by elm:ELI_2095 or ibu:IB211_02953c or bih:BIP78_1623 or fpra:CG447_02090.
- N-Ribosylnicotinamide + Phosphate <-> Nicotinamide + H+ + Ribose 1-phosphate in the cytosol. N-Ribosylnicotinamide:orthophosphate ribosyltransferase (EC 2.4.2.1), encoded by fpra:CG447_13185 or apv:Apar_0977 or fpr:FP2_03890.
- Nicotinate D-ribonucleoside + Phosphate <-> Niacin + H+ + Ribose 1-phosphate in the cytosol. Nicotinate D-ribonucleoside:orthophosphate ribosyltransferase (EC 2.4.2.1), encoded by fpra:CG447_13185 or apv:Apar_0977 or fpr:FP2_03890.
- H2O + NADP + Niacin <-> 6-Hydroxynicotinate + NADPH + H+ in the cytosol. nicotinate:NADP+ 6-oxidoreductase (hydroxylating) (EC 1.17.1.5), encoded by cpat:CLPA_c02870.
- PPi + Nicotinate ribonucleotide <-> PRPP + Niacin in the cytosol. Nicotinate Phosphoribosyltransferase (EC 2.4.2.11), encoded by fpra:CG447_01565 or aaxa:NCTC10138_01451.
- H2O + Nicotinamide ribonucleotide <-> NH3 + Nicotinate ribonucleotide in the cytosol. Nicotinamide-D-ribonucleotide amidohydrolase (EC 3.5.1.42), encoded by fpra:CG447_05080.
- Nicotinate ribonucleotide + ATP -> Deamido-NAD + PPi in the cytosol. Atp:Nicotinamide-Nucleotide Adenylyltransferase, Nucleus (EC 2.7.7.1, 2.7.7.18), encoded by mlac:CP520_01565 or bbat:Bdt_3714 or smf:Smon_0517 or fpra:CG447_05165.
- H2O + Deamido-NAD <-> AMP + 2 H+ + Nicotinate ribonucleotide in the cytosol. Deamino-NAD+ nucleotidohydrolase (EC 3.6.1.22, 3.6.1.9), encoded by fpr:FP2_10070.
- H2O + Nicotinate ribonucleotide -> Phosphate + Nicotinate D-ribonucleoside in the cytosol. Nicotinate D-ribonucleotide phosphohydrolase (EC 3.1.3.5), encoded by elm:ELI_2095 or ibu:IB211_02953c or bih:BIP78_1623 or fpra:CG447_02090.
- H2O + ATP + L-Glutamine + Deamido-NAD -> NAD + PPi + AMP + L-Glutamate + 2 H+ in the cytosol. Nad(+) Synthase (Glutamine-Hydrolysing) (EC 6.3.5.1), encoded by fpra:CG447_13165.
- NADP + L-Aspartate <-> Iminoaspartate + NADPH + H+ in the cytosol. L-aspartate:NADP+ oxidoreductase (deaminating) (EC 1.4.1.21), encoded by fpa:FPR_28370.
- NAD + L-Aspartate <-> NADH + H+ + Iminoaspartate in the cytosol. L-aspartate:NAD+ oxidoreductase (deaminating) (EC 1.4.1.21), encoded by fpa:FPR_28370.
- ATP + NAD <-> NADP + ADP + H+ in the cytosol. Rxnbwi-19.X (EC 2.7.1.23), encoded by fpra:CG447_01350.
- Maleate + NH3 <-> Maleamate + H2O in the cytosol. Maleamate Amidohydrolase (EC 3.5.1.107), encoded by rxy:Rxyl_1694.

Genes: mlac:CP520_01565, bbat:Bdt_3714, smf:Smon_0517, fpra:CG447_05165, fpra:CG447_13185, apv:Apar_0977, fpr:FP2_03890, cpat:CLPA_c02870, elm:ELI_2095, ibu:IB211_02953c, bih:BIP78_1623, fpra:CG447_02090, fpr:FP2_10070, fpra:CG447_01565, aaxa:NCTC10138_01451, fpa:FPR_28370, fpra:CG447_05080, fpra:CG447_01350, fpra:CG447_13165, rxy:Rxyl_1694